AGORA2 Streptococcus agalactiae STIR CD 24: Transport, extracellular (part 1 of 3)
Organism: Streptococcus agalactiae STIR CD 24
464 reactions and 128 genes.

- 1-hydroxy S-ibuprofen-glucuronide [extracellular space] → 1-hydroxy S-ibuprofen-glucuronide [cytosol]. Transport of D-Glucuronate (in),1-hydroxy S-ibuprofen-glucuronide, encoded by 1154852.3.828_58.peg.
- 1-hydroxy S-ibuprofen [cytosol] → 1-hydroxy S-ibuprofen [extracellular space]. beta-glucuronidase reaction product export,1-hydroxy S-ibuprofen, no gene assigned.
- 1-OH-midazolam-glucuronide [extracellular space] → 1-OH-midazolam-glucuronide [cytosol]. transport of D-Glucuronate 1-OH-midazolam-glucuronide, encoded by 1154852.3.828_58.peg.
- 1-OH-midazolam [cytosol] → 1-OH-midazolam [extracellular space]. beta-glucuronidase reaction product export 1-OH-midazolam, no gene assigned.
- 2-hydroxy-atorvastatin-acyl-glucuronide [extracellular space] → 2-hydroxy-atorvastatin-acyl-glucuronide [cytosol]. transport of D-Glucuronate 2-hydroxy-atorvastatin-acyl-glucuronide, encoded by 1154852.3.828_58.peg.
- 2-hydroxy-atorvastatin-acid / ortho-hydroxy-atorvastatin acid [cytosol] → 2-hydroxy-atorvastatin-acid / ortho-hydroxy-atorvastatin acid [extracellular space]. beta-glucuronidase reaction product export 2-hydroxy-atorvastatin-acid / ortho-hydroxy-atorvastatin acid, no gene assigned.
- 2-hydroxy-atorvastatin-lactone-glucuronide [extracellular space] → 2-hydroxy-atorvastatin-lactone-glucuronide [cytosol]. transport of D-Glucuronate 2-hydroxy-atorvastatin-lactone-glucuronide, encoded by 1154852.3.828_58.peg.
- 2-hydroxy-atorvastatin-lactone / ortho-hydroxy-atorvastatin lactone [cytosol] → 2-hydroxy-atorvastatin-lactone / ortho-hydroxy-atorvastatin lactone [extracellular space]. beta-glucuronidase reaction product export 2-hydroxy-atorvastatin-lactone / ortho-hydroxy-atorvastatin lactone, no gene assigned.
- 2-hydroxy S-ibuprofen-glucuronide [extracellular space] → 2-hydroxy S-ibuprofen-glucuronide [cytosol]. Transport of D-Glucuronate (in),2-hydroxy S-ibuprofen-glucuronide, encoded by 1154852.3.828_58.peg.
- 2-hydroxy-S-ibuprofen [cytosol] → 2-hydroxy-S-ibuprofen [extracellular space]. beta-glucuronidase reaction product export,2-hydroxy-S-ibuprofen, no gene assigned.
- 2-Hydroxy Carbamazepine Glucuronide [extracellular space] → 2-Hydroxy Carbamazepine Glucuronide [cytosol]. transport of D-Glucuronate 2-Hydroxy Carbamazepine Glucuronide, encoded by 1154852.3.828_58.peg.
- 2-Hydroxycarbamazepine [cytosol] → 2-Hydroxycarbamazepine [extracellular space]. beta-glucuronidase reaction product export 2-Hydroxycarbamazepine, no gene assigned.
- 2-Hydroxymetronidazole Glucuronide [extracellular space] → 2-Hydroxymetronidazole Glucuronide [cytosol]. transport of D-Glucuronate 2-Hydroxymetronidazole Glucuronide, encoded by 1154852.3.828_58.peg.
- 2-Hydroxymetronidazole [cytosol] → 2-Hydroxymetronidazole [extracellular space]. beta-glucuronidase reaction product export 2-Hydroxymetronidazole, no gene assigned.
- 3-hydroxy S-ibuprofen-glucuronide [extracellular space] → 3-hydroxy S-ibuprofen-glucuronide [cytosol]. Transport of D-Glucuronate (in),3-hydroxy S-ibuprofen-glucuronide, encoded by 1154852.3.828_58.peg.
- 3-hydroxy S-ibuprofen [cytosol] → 3-hydroxy S-ibuprofen [extracellular space]. beta-glucuronidase reaction product export,3-hydroxy S-ibuprofen, no gene assigned.
- 3-methoxy-acetaminophen [cytosol] → 3-methoxy-acetaminophen [extracellular space]. beta-glucuronidase reaction product export 3-methoxy-acetaminophen, no gene assigned.
- 3-Hydroxy Carbamazepine Glucuronide [extracellular space] → 3-Hydroxy Carbamazepine Glucuronide [cytosol]. transport of D-Glucuronate 3-Hydroxy Carbamazepine Glucuronide, encoded by 1154852.3.828_58.peg.
- 3-Hydroxycarbamazepine [cytosol] → 3-Hydroxycarbamazepine [extracellular space]. beta-glucuronidase reaction product export 3-Hydroxycarbamazepine, no gene assigned.
- 3-Hydroxydesloratadine Glucuronide [extracellular space] → 3-Hydroxydesloratadine Glucuronide [cytosol]. transport of D-Glucuronate 3-Hydroxydesloratadine Glucuronide, encoded by 1154852.3.828_58.peg.
- 3-Hydroxydesloratadine [cytosol] → 3-Hydroxydesloratadine [extracellular space]. beta-glucuronidase reaction product export 3-Hydroxydesloratadine, no gene assigned.
- 3-Hydroxy N-Desethylamiodarone Glucuronide (3-Hydroxy_MDEA_Glc) (M15) [extracellular space] → 3-Hydroxy N-Desethylamiodarone Glucuronide (3-Hydroxy_MDEA_Glc) (M15) [cytosol]. transport of D-Glucuronate 3-Hydroxy N-Desethylamiodarone Glucuronide (3-Hydroxy_MDEA_Glc) (M15), encoded by 1154852.3.828_58.peg.
- 3-Hydroxy N-Desethylamiodarone (3-Hydroxy_MDEA) (M8) [cytosol] → 3-Hydroxy N-Desethylamiodarone (3-Hydroxy_MDEA) (M8) [extracellular space]. beta-glucuronidase reaction product export 3-Hydroxy N-Desethylamiodarone (3-Hydroxy_MDEA) (M8), no gene assigned.
- 3-Hydroxymorphinan O-Glucuronide [extracellular space] → 3-Hydroxymorphinan O-Glucuronide [cytosol]. transport of D-Glucuronate 3-Hydroxymorphinan O-Glucuronide, encoded by 1154852.3.828_58.peg.
- 3-Hydroxymorphinan [cytosol] → 3-Hydroxymorphinan [extracellular space]. beta-glucuronidase reaction product export 3-Hydroxymorphinan, no gene assigned.
- 4-Dehydroxytempol 1-O-Glucuronide [extracellular space] → 4-Dehydroxytempol 1-O-Glucuronide [cytosol]. transport of D-Glucuronate 4-Dehydroxytempol 1-O-Glucuronide, encoded by 1154852.3.828_58.peg.
- 4-Dehydroxytempol [cytosol] → 4-Dehydroxytempol [extracellular space]. beta-glucuronidase reaction product export 4-Dehydroxytempol, no gene assigned.
- 4-OH-midazolam-glucuronide [extracellular space] → 4-OH-midazolam-glucuronide [cytosol]. transport of D-Glucuronate 4-OH-midazolam-glucuronide, encoded by 1154852.3.828_58.peg.
- 4-OH-midazolam [cytosol] → 4-OH-midazolam [extracellular space]. beta-glucuronidase reaction product export 4-OH-midazolam, no gene assigned.
- 4-Hydroxydiclofenac Glucuronide [extracellular space] → 4-Hydroxydiclofenac Glucuronide [cytosol]. transport of D-Glucuronate 4-Hydroxydiclofenac Glucuronide, encoded by 1154852.3.828_58.peg.
- 4-Hydroxydiclofenac [cytosol] → 4-Hydroxydiclofenac [extracellular space]. beta-glucuronidase reaction product export 4-Hydroxydiclofenac, no gene assigned.
- 4-Hydroxybenzyl Ketoprofen Glucuronide [extracellular space] → 4-Hydroxybenzyl Ketoprofen Glucuronide [cytosol]. transport of D-Glucuronate 4-Hydroxybenzyl Ketoprofen Glucuronide, encoded by 1154852.3.828_58.peg.
- 4-Hydroxybenzyl Ketoprofen [cytosol] → 4-Hydroxybenzyl Ketoprofen [extracellular space]. beta-glucuronidase reaction product export 4-Hydroxybenzyl Ketoprofen, no gene assigned.
- 4-Hydroxy Levamisole Glucuronide [extracellular space] → 4-Hydroxy Levamisole Glucuronide [cytosol]. transport of D-Glucuronate 4-Hydroxy Levamisole Glucuronide, encoded by 1154852.3.828_58.peg.
- 4-Hydroxy Levamisole (M1) [cytosol] → 4-Hydroxy Levamisole (M1) [extracellular space]. beta-glucuronidase reaction product export 4-Hydroxy Levamisole (M1), no gene assigned.
- 4-Hydroxymethamphetamine Glucuronide [extracellular space] → 4-Hydroxymethamphetamine Glucuronide [cytosol]. transport of D-Glucuronate 4-Hydroxymethamphetamine Glucuronide, encoded by 1154852.3.828_58.peg.
- 4-Hydroxymethamphetamine [cytosol] → 4-Hydroxymethamphetamine [extracellular space]. beta-glucuronidase reaction product export 4-Hydroxymethamphetamine, no gene assigned.
- 4-Hydroxypropranolol Glucuronide [extracellular space] → 4-Hydroxypropranolol Glucuronide [cytosol]. transport of D-Glucuronate 4-Hydroxypropranolol Glucuronide, encoded by 1154852.3.828_58.peg.
- 4-Hydroxypropanolol [cytosol] → 4-Hydroxypropanolol [extracellular space]. beta-glucuronidase reaction product export 4-Hydroxypropanolol, no gene assigned.
- 4-Hydroxy Triazolam Glucuronide [extracellular space] → 4-Hydroxy Triazolam Glucuronide [cytosol]. transport of D-Glucuronate 4-Hydroxy Triazolam Glucuronide, encoded by 1154852.3.828_58.peg.
- 4-Hydroxytriazolam [cytosol] → 4-Hydroxytriazolam [extracellular space]. beta-glucuronidase reaction product export 4-Hydroxytriazolam, no gene assigned.
- 4-Hydroxyvoriconazole Glucuronide [extracellular space] → 4-Hydroxyvoriconazole Glucuronide [cytosol]. transport of D-Glucuronate 4-Hydroxyvoriconazole Glucuronide, encoded by 1154852.3.828_58.peg.
- 4-Hydroxyvoriconazole [cytosol] → 4-Hydroxyvoriconazole [extracellular space]. beta-glucuronidase reaction product export 4-Hydroxyvoriconazole, no gene assigned.
- 5-hydroxy-fluvastatin-glucuronide [extracellular space] → 5-hydroxy-fluvastatin-glucuronide [cytosol]. transport of D-Glucuronate 5-hydroxy-fluvastatin-glucuronide, encoded by 1154852.3.828_58.peg.
- 5-hydroxy-fluvastatin [cytosol] → 5-hydroxy-fluvastatin [extracellular space]. beta-glucuronidase reaction product export 5-hydroxy-fluvastatin, no gene assigned.
- 5-Hydroxy-Sulfapyridine-O-Glucuronide [extracellular space] → 5-Hydroxy-Sulfapyridine-O-Glucuronide [cytosol]. transport of D-Glucuronate 5-Hydroxy-Sulfapyridine-O-Glucuronide, encoded by 1154852.3.828_58.peg.
- 5-Hydroxy-Sulfapyridine [cytosol] → 5-Hydroxy-Sulfapyridine [extracellular space]. beta-glucuronidase reaction product export 5-Hydroxy-Sulfapyridine, no gene assigned.
- 6-beta-OH-gliclazide-glucuronide [extracellular space] → 6-beta-OH-gliclazide-glucuronide [cytosol]. transport of D-Glucuronate 6-beta-OH-gliclazide-glucuronide, encoded by 1154852.3.828_58.peg.
- 6-beta-OH-gliclazide [cytosol] → 6-beta-OH-gliclazide [extracellular space]. beta-glucuronidase reaction product export 6-beta-OH-gliclazide, no gene assigned.
- 6-hydroxy-fluvastatin-glucuronide [extracellular space] → 6-hydroxy-fluvastatin-glucuronide [cytosol]. transport of D-Glucuronate 6-hydroxy-fluvastatin-glucuronide, encoded by 1154852.3.828_58.peg.
- 6-hydroxy-fluvastatin [cytosol] → 6-hydroxy-fluvastatin [extracellular space]. beta-glucuronidase reaction product export 6-hydroxy-fluvastatin, no gene assigned.
- 7-beta-OH-gliclazide-glucuronide [extracellular space] → 7-beta-OH-gliclazide-glucuronide [cytosol]. Transport of D-Glucuronate (in),7-beta-OH-gliclazide-glucuronide, encoded by 1154852.3.828_58.peg.
- 7-beta-OH-gliclazide [cytosol] → 7-beta-OH-gliclazide [extracellular space]. beta-glucuronidase reaction product export,7-beta-OH-gliclazide, no gene assigned.
- 7-hydroxy-Efavirenz Glucuronide [extracellular space] → 7-hydroxy-Efavirenz Glucuronide [cytosol]. transport of D-Glucuronate 7-hydroxy-Efavirenz Glucuronide, encoded by 1154852.3.828_58.peg.
- 7-hydroxy-Efavirenz [cytosol] → 7-hydroxy-Efavirenz [extracellular space]. beta-glucuronidase reaction product export 7-hydroxy-Efavirenz, no gene assigned.
- 8,14-Dihydroxyefavirenz Glucuronide [extracellular space] → 8,14-Dihydroxyefavirenz Glucuronide [cytosol]. transport of D-Glucuronate 8 14-Dihydroxyefavirenz Glucuronide, encoded by 1154852.3.828_58.peg.
- 8,14-Dihydroxyefavirenz [cytosol] → 8,14-Dihydroxyefavirenz [extracellular space]. beta-glucuronidase reaction product export 8 14-Dihydroxyefavirenz, no gene assigned.
- 8-hydroxy-Efavirenz Glucuronide [extracellular space] → 8-hydroxy-Efavirenz Glucuronide [cytosol]. transport of D-Glucuronate 8-hydroxy-Efavirenz Glucuronide, encoded by 1154852.3.828_58.peg.
- 8-hydroxy-Efavirenz [cytosol] → 8-hydroxy-Efavirenz [extracellular space]. beta-glucuronidase reaction product export 8-hydroxy-Efavirenz, no gene assigned.
- Acetaldehyde [extracellular space] ⇌ Acetaldehyde [cytosol]. Acetaldehyde Reversible Transport, no gene assigned. MetaNetX MNXR95212.
- N-acetyl-D-glucosamine [extracellular space] + H+ [extracellular space] → N-acetyl-D-glucosamine [cytosol] + H+ [cytosol]. N-acetylglucosamine transport via proton symport irreversible, no gene assigned.
- N-acetyl-D-glucosamine [extracellular space] + Phosphoenolpyruvate [cytosol] → N-acetyl-D-glucosamine 6-phosphate(2-) [cytosol] + Pyruvate [cytosol]. N-Acetyl-D-glucosamine transport via PEP:Pyr PTS (EC 2.7.1.69), encoded by unknown genes and SAG0128_RS118260. MetaNetX MNXR81468.
- Acetaminophen glucuronide [extracellular space] → Acetaminophen glucuronide [cytosol]. transport of D-Glucuronate Acetaminophen glucuronide, encoded by 1154852.3.828_58.peg.
- Acetaminophen Glucuronide [extracellular space] → Acetaminophen Glucuronide [cytosol]. transport of D-Glucuronate Acetaminophen Glucuronide, encoded by 1154852.3.828_58.peg.
- acetaminophen/ paracetamol [cytosol] → acetaminophen/ paracetamol [extracellular space]. beta-glucuronidase reaction product export Acetaminophen, no gene assigned.
- N-acetylneuraminate [extracellular space] + ATP [cytosol] + H2O [cytosol] → N-acetylneuraminate [cytosol] + ADP [cytosol] + H+ [cytosol] + phosphate [cytosol]. N-acetylneuraminic acid uptake via ABC transporter, no gene assigned.
- (R)-Acetoin [extracellular space] ⇌ (R)-Acetoin [cytosol]. R acetoin diffusion, no gene assigned.
- Acetyl 4-Aminobenzoylglycine Glucuronide [extracellular space] → Acetyl 4-Aminobenzoylglycine Glucuronide [cytosol]. transport of D-Glucuronate Acetyl 4-Aminobenzoylglycine Glucuronide, encoded by 1154852.3.828_58.peg.
- Acetyl 4-Aminobenzoylglycine [cytosol] → Acetyl 4-Aminobenzoylglycine [extracellular space]. beta-glucuronidase reaction product export Acetyl 4-Aminobenzoylglycine, no gene assigned.
- Acetate [extracellular space] ⇌ Acetate [cytosol]. acetate transporter, no gene assigned.
- Adenosylcobalamin [extracellular space] + ATP [cytosol] + H2O [cytosol] → Adenosylcobalamin [cytosol] + ADP [cytosol] + H+ [cytosol] + phosphate [cytosol]. Adenosylcobalamin transport via ABC system, encoded by 1154852.3.345_58.peg. MetaNetX MNXR79875.
- L-alanyl-L-aspartate [extracellular space] + ATP [cytosol] + H2O [cytosol] → ADP [cytosol] + L-alanyl-L-aspartate [cytosol] + H+ [cytosol] + phosphate [cytosol]. L-alanyl-L-aspartate transport via ABC system, encoded by SAG0128_RS119205 or (SAG0128_RS114465 or SAG0128_RS119215) or (SAG0128_RS114470 or SAG0128_RS119210) or (SAG0128_RS119225 or SAG0128_RS110945). MetaNetX MNXR66728.
- L-alanyl-L-glutamine [extracellular space] + ATP [cytosol] + H2O [cytosol] → ADP [cytosol] + L-alanyl-L-glutamine [cytosol] + H+ [cytosol] + phosphate [cytosol]. L-alanyl-L-glutamine transport via ABC system, encoded by SAG0128_RS119205 or (SAG0128_RS114465 or SAG0128_RS119215) or (SAG0128_RS119210 or SAG0128_RS114470) or (SAG0128_RS110945 or SAG0128_RS119225). MetaNetX MNXR66733.
- L-alanyl-L-glutamate [extracellular space] + ATP [cytosol] + H2O [cytosol] → ADP [cytosol] + L-alanyl-L-glutamate [cytosol] + H+ [cytosol] + phosphate [cytosol]. L-alanyl-L-glutamate transport via ABC system, encoded by SAG0128_RS119205 or (SAG0128_RS119215 or SAG0128_RS114465) or (SAG0128_RS119210 or SAG0128_RS114470) or (SAG0128_RS110945 or SAG0128_RS119225). MetaNetX MNXR27782.
- L-alanylglycine [extracellular space] + ATP [cytosol] + H2O [cytosol] → ADP [cytosol] + L-alanylglycine [cytosol] + H+ [cytosol] + phosphate [cytosol]. L-alanylglycine transport via ABC system, encoded by SAG0128_RS119205 or (SAG0128_RS119215 or SAG0128_RS114465) or (SAG0128_RS119210 or SAG0128_RS114470) or (SAG0128_RS110945 or SAG0128_RS119225). MetaNetX MNXR66734.
- L-alanyl-L-histidine [extracellular space] + ATP [cytosol] + H2O [cytosol] → ADP [cytosol] + L-alanyl-L-histidine [cytosol] + H+ [cytosol] + phosphate [cytosol]. L-alanyl-L-histidine transport via ABC system, encoded by SAG0128_RS119205 or (SAG0128_RS119215 or SAG0128_RS114465) or (SAG0128_RS114470 or SAG0128_RS119210) or (SAG0128_RS119225 or SAG0128_RS110945). MetaNetX MNXR66735.
- L-alanyl-L-leucine [extracellular space] + ATP [cytosol] + H2O [cytosol] → ADP [cytosol] + L-alanyl-L-leucine [cytosol] + H+ [cytosol] + phosphate [cytosol]. L-alanyl-L-leucine transport via ABC system, encoded by SAG0128_RS119205 or (SAG0128_RS119215 or SAG0128_RS114465) or (SAG0128_RS119210 or SAG0128_RS114470) or (SAG0128_RS110945 or SAG0128_RS119225). MetaNetX MNXR66736.
- L-alanyl-L-threonine [extracellular space] + ATP [cytosol] + H2O [cytosol] → ADP [cytosol] + L-alanyl-L-threonine [cytosol] + H+ [cytosol] + phosphate [cytosol]. L-alanyl-L-threonine transport via ABC system, encoded by SAG0128_RS119205 or (SAG0128_RS114465 or SAG0128_RS119215) or (SAG0128_RS114470 or SAG0128_RS119210) or (SAG0128_RS119225 or SAG0128_RS110945). MetaNetX MNXR79909.
- L-alanine [extracellular space] + H+ [extracellular space] ⇌ L-alanine [cytosol] + H+ [cytosol]. L-Alanine Reversible Transport via Proton Symport, no gene assigned. MetaNetX MNXR95704.
- 4-Hydroxyalprazolam Glucuronide [extracellular space] → 4-Hydroxyalprazolam Glucuronide [cytosol]. transport of D-Glucuronate 4-Hydroxyalprazolam Glucuronide, encoded by 1154852.3.828_58.peg.
- 4-Hydroxyalprazolam [cytosol] → 4-Hydroxyalprazolam [extracellular space]. beta-glucuronidase reaction product export 4-Hydroxyalprazolam, no gene assigned.
- Alpha-Hydroxyalprazolam Glucuronide [extracellular space] → Alpha-Hydroxyalprazolam Glucuronide [cytosol]. transport of D-Glucuronate Alpha-Hydroxyalprazolam Glucuronide, encoded by 1154852.3.828_58.peg.
- Alpha-Hydroxyalprazolam [cytosol] → Alpha-Hydroxyalprazolam [extracellular space]. beta-glucuronidase reaction product export Alpha-Hydroxyalprazolam, no gene assigned.
- Desmethylalfentanil Glucuronide (AM14 Glucuronide) [extracellular space] → Desmethylalfentanil Glucuronide (AM14 Glucuronide) [cytosol]. transport of D-Glucuronate Desmethylalfentanil Glucuronide (AM14 Glucuronide), encoded by 1154852.3.828_58.peg.
- Desmethylalfentanil (AM14) [cytosol] → Desmethylalfentanil (AM14) [extracellular space]. beta-glucuronidase reaction product export Desmethylalfentanil (AM14), no gene assigned.
- AM1c (cyclosporine) [cytosol] → AM1c (cyclosporine) [extracellular space]. beta-glucuronidase reaction product export AM1c (cyclosporine), no gene assigned.
- AM1c-glucuronide (cyclosporine) [extracellular space] → AM1c-glucuronide (cyclosporine) [cytosol]. transport of D-Glucuronate AM1c-glucuronide (cyclosporine), encoded by 1154852.3.828_58.peg.
- N-(4-Hydroxyphenyl)Propanamide Glucuronide (AM5 Glucuronide) [extracellular space] → N-(4-Hydroxyphenyl)Propanamide Glucuronide (AM5 Glucuronide) [cytosol]. transport of D-Glucuronate N-(4-Hydroxyphenyl)Propanamide Glucuronide (AM5 Glucuronide), encoded by 1154852.3.828_58.peg.
- N-(4-Hydroxyphenyl)Propanamide (AM5) [cytosol] → N-(4-Hydroxyphenyl)Propanamide (AM5) [extracellular space]. beta-glucuronidase reaction product export N-(4-Hydroxyphenyl)Propanamide (AM5), no gene assigned.
- Desmethylnoralfentanil Glucuronide (AM6 Glucuronide) [extracellular space] → Desmethylnoralfentanil Glucuronide (AM6 Glucuronide) [cytosol]. transport of D-Glucuronate Desmethylnoralfentanil Glucuronide (AM6 Glucuronide), encoded by 1154852.3.828_58.peg.
- Desmethylnoralfentanil (AM6) [cytosol] → Desmethylnoralfentanil (AM6) [extracellular space]. beta-glucuronidase reaction product export Desmethylnoralfentanil (AM6), no gene assigned.
- Carboxylamiodarone Glucuronide (M19) [extracellular space] → Carboxylamiodarone Glucuronide (M19) [cytosol]. transport of D-Glucuronate Carboxylamiodarone Glucuronide (M19), encoded by 1154852.3.828_58.peg.
- Carboxylamiodarone (M12) [cytosol] → Carboxylamiodarone (M12) [extracellular space]. beta-glucuronidase reaction product export Carboxylamiodarone (M12), no gene assigned.
- Amiodarone Glucuronide (M16) [extracellular space] → Amiodarone Glucuronide (M16) [cytosol]. transport of D-Glucuronate Amiodarone Glucuronide (M16), encoded by 1154852.3.828_58.peg.
- Amiodarone [cytosol] → Amiodarone [extracellular space]. beta-glucuronidase reaction product export Amiodarone, no gene assigned.
- Amantadine M6 Glucuronide [extracellular space] → Amantadine M6 Glucuronide [cytosol]. transport of D-Glucuronate Amantadine M6 Glucuronide, encoded by 1154852.3.828_58.peg.
- Oxidation Product Of M3 M6 [cytosol] → Oxidation Product Of M3 M6 [extracellular space]. beta-glucuronidase reaction product export Oxidation Product Of M3 M6, no gene assigned.
- 4-Aminobenzoylglycine Glucuronide [extracellular space] → 4-Aminobenzoylglycine Glucuronide [cytosol]. transport of D-Glucuronate 4-Aminobenzoylglycine Glucuronide, encoded by 1154852.3.828_58.peg.
- 4-Aminobenzoylglycine [cytosol] → 4-Aminobenzoylglycine [extracellular space]. beta-glucuronidase reaction product export 4-Aminobenzoylglycine, no gene assigned.
- Arbutin [extracellular space] + Phosphoenolpyruvate [cytosol] → Arbutin 6-phosphate [cytosol] + Pyruvate [cytosol]. arbutin transport via PEP:Pyr PTS, encoded by unknown gene and (SAG0128_RS115475 or SAG0128_RS118405) and SAG0128_RS118260 and (SAG0128_RS115475 or SAG0128_RS118405) and (SAG0128_RS115475 or SAG0128_RS118405). MetaNetX MNXR27756.
- L-arabinose [extracellular space] + ATP [cytosol] + H2O [cytosol] → ADP [cytosol] + L-arabinose [cytosol] + H+ [cytosol] + phosphate [cytosol]. L-arabinose transport via ABC system (EC 3.6.3.17), encoded by (SAG0128_RS119455 and unknown genes or SAG0128_RS116415. MetaNetX MNXR774.
- L-arginine [extracellular space] + ATP [cytosol] + H2O [cytosol] → ADP [cytosol] + L-arginine [cytosol] + H+ [cytosol] + phosphate [cytosol]. L-arginine transport via ABC system (EC 3.6.3.21), encoded by 1154852.3.199_30.peg. MetaNetX MNXR785.
- L-arginine [extracellular space] + Ornithine [cytosol] ⇌ L-arginine [cytosol] + Ornithine [extracellular space]. Y+Lat2 Utilized Transport, encoded by 1154852.3.1544.peg or 1154852.3.1606.peg. MetaNetX MNXR30738.
- L-arginine [extracellular space] + H+ [extracellular space] → L-arginine [cytosol] + H+ [cytosol]. L arginine transport in via proton symport, no gene assigned. MetaNetX MNXR786.
- Arsenobetaine [extracellular space] + ATP [cytosol] + H2O [cytosol] → ADP [cytosol] + Arsenobetaine [cytosol] + H+ [cytosol] + phosphate [cytosol]. arsenobetaine transport in via ABC system, encoded by SAG0128_RS117065 and SAG0128_RS117060 and SAG0128_RS117065. MetaNetX MNXR79898.
- L-asparagine [extracellular space] + H+ [extracellular space] ⇌ L-asparagine [cytosol] + H+ [cytosol]. L-asparagine reversible transport via proton symport, no gene assigned. MetaNetX MNXR849.
- L-aspartate [extracellular space] + H+ [extracellular space] ⇌ L-aspartate [cytosol] + H+ [cytosol]. L-aspartate reversible transport via proton symport, no gene assigned. MetaNetX MNXR873.
- atorvastatin-acid [cytosol] → atorvastatin-acid [extracellular space]. beta-glucuronidase reaction product export atorvastatin-acid, no gene assigned.
- atorvastatin-acyl-glucuronide / G2 [extracellular space] → atorvastatin-acyl-glucuronide / G2 [cytosol]. transport of D-Glucuronate atorvastatin-acyl-glucuronide / G2, encoded by 1154852.3.828_58.peg.
- atorvastatin-ether-glucuronide -G1 [extracellular space] → atorvastatin-ether-glucuronide -G1 [cytosol]. transport of D-Glucuronate atorvastatin-ether-glucuronide -G1, encoded by 1154852.3.828_58.peg.
- atorvastatin-lactone-ether-glucuronide / G3 [extracellular space] → atorvastatin-lactone-ether-glucuronide / G3 [cytosol]. transport of D-Glucuronate atorvastatin-lactone-ether-glucuronide / G3, encoded by 1154852.3.828_58.peg.
- atorvastatin-lactone [cytosol] → atorvastatin-lactone [extracellular space]. beta-glucuronidase reaction product export atorvastatin-lactone, no gene assigned.
- Bis-(P-Hydroxy-Phenyl)-Pyridyl-2-Methane Glucuronide [extracellular space] → Bis-(P-Hydroxy-Phenyl)-Pyridyl-2-Methane Glucuronide [cytosol]. transport of D-Glucuronate Bis-(P-Hydroxy-Phenyl)-Pyridyl-2-Methane Glucuronide, encoded by 1154852.3.828_58.peg.
- (Bis-(P-Hydroxyphenyl)-Pyridyl-2-Methane [cytosol] → (Bis-(P-Hydroxyphenyl)-Pyridyl-2-Methane [extracellular space]. beta-glucuronidase reaction product export (Bis-(P-Hydroxyphenyl)-Pyridyl-2-Methane, no gene assigned.
- BILR 355 [cytosol] → BILR 355 [extracellular space]. beta-glucuronidase reaction product export BILR 355, no gene assigned.
- BILR M10 [extracellular space] → BILR M10 [cytosol]. transport of D-Glucuronate BILR M10, encoded by 1154852.3.828_58.peg.
- BILR M12 [extracellular space] → BILR M12 [cytosol]. transport of D-Glucuronate BILR M12, encoded by 1154852.3.828_58.peg.
- BILR M14 [cytosol] → BILR M14 [extracellular space]. beta-glucuronidase reaction product export BILR M14, no gene assigned.
- BILR M15 [extracellular space] → BILR M15 [cytosol]. transport of D-Glucuronate BILR M15, encoded by 1154852.3.828_58.peg.
- BILR M16 [extracellular space] → BILR M16 [cytosol]. transport of D-Glucuronate BILR M16, encoded by 1154852.3.828_58.peg.
- BILR M7 [cytosol] → BILR M7 [extracellular space]. beta-glucuronidase reaction product export BILR M7, no gene assigned.
- Bosentan Glucuronide [extracellular space] → Bosentan Glucuronide [cytosol]. transport of D-Glucuronate Bosentan Glucuronide, encoded by 1154852.3.828_58.peg.
- Bosentan [cytosol] → Bosentan [extracellular space]. beta-glucuronidase reaction product export Bosentan, no gene assigned.
- Benzoic Acid Glucuronide [extracellular space] → Benzoic Acid Glucuronide [cytosol]. transport of D-Glucuronate Benzoic acid glucuronide, encoded by 1154852.3.828_58.peg.
- benzoate [cytosol] → benzoate [extracellular space]. beta-glucuronidase reaction product export Benzoate, no gene assigned.
- S-carboxy ibuprofen glucuronide [extracellular space] → S-carboxy ibuprofen glucuronide [cytosol]. Transport of D-Glucuronate (in),S-carboxy ibuprofen glucuronide, encoded by 1154852.3.828_58.peg.
- S-carboxy ibuprofen [cytosol] → S-carboxy ibuprofen [extracellular space]. beta-glucuronidase reaction product export,S-carboxy ibuprofen, no gene assigned.
- calcium(2+) [extracellular space] + H+ [cytosol] → calcium(2+) [cytosol] + H+ [extracellular space]. Calcium transport via proton antiport, irreversible, no gene assigned. MetaNetX MNXR1036.
- Carbamazepine Glucuronide [extracellular space] → Carbamazepine Glucuronide [cytosol]. transport of D-Glucuronate Carbamazepine Glucuronide, encoded by 1154852.3.828_58.peg.
- Carbamazepine [cytosol] → Carbamazepine [extracellular space]. beta-glucuronidase reaction product export Carbamazepine, no gene assigned.
- CD6168 Glucuronide [extracellular space] → CD6168 Glucuronide [cytosol]. transport of D-Glucuronate CD6168 Glucuronide, encoded by 1154852.3.828_58.peg.
- CD6168 [cytosol] → CD6168 [extracellular space]. beta-glucuronidase reaction product export CD6168, no gene assigned.
- cellobiose [extracellular space] + Phosphoenolpyruvate [cytosol] → 6-Phospho-beta-D-glucosyl-(1,4)-D-glucose [cytosol] + Pyruvate [cytosol]. cellobiose transport via PEPPyr PTS, encoded by (SAG0128_RS115355 and SAG0128_RS115345) or SAG0128_RS115350. MetaNetX MNXR66727.
- ATP [cytosol] + L-cysteinylglycine [extracellular space] + H2O [cytosol] → ADP [cytosol] + L-cysteinylglycine [cytosol] + H+ [cytosol] + phosphate [cytosol]. L-cysteinylglycine transport via ABC system, encoded by SAG0128_RS119205 or (SAG0128_RS119215 or SAG0128_RS114465) or (SAG0128_RS114470 or SAG0128_RS119210) or (SAG0128_RS119225 or SAG0128_RS110945). MetaNetX MNXR1130.
- Chloramphenicol 3-Glucuronide [extracellular space] → Chloramphenicol 3-Glucuronide [cytosol]. transport of D-Glucuronate Chloramphenicol 3-Glucuronide, encoded by 1154852.3.828_58.peg.
- Chloramphenicol [cytosol] → Chloramphenicol [extracellular space]. beta-glucuronidase reaction product export Chloramphenicol, no gene assigned.
- ATP [cytosol] + Choline [extracellular space] + H2O [cytosol] → ADP [cytosol] + Choline [cytosol] + H+ [cytosol] + phosphate [cytosol]. choline transport via ABC system, encoded by SAG0128_RS115680 and SAG0128_RS115685 and SAG0128_RS115690 and SAG0128_RS115675. MetaNetX MNXR1145.
- ATP [cytosol] + Choline sulfate [extracellular space] + H2O [cytosol] → ADP [cytosol] + Choline sulfate [cytosol] + H+ [cytosol] + phosphate [cytosol]. Choline ABC transport, encoded by SAG0128_RS115685 and SAG0128_RS115680 and SAG0128_RS115690 and SAG0128_RS115675. MetaNetX MNXR1157.
- Carboxycelecoxib Glucuronide [extracellular space] → Carboxycelecoxib Glucuronide [cytosol]. transport of D-Glucuronate Carboxycelecoxib Glucuronide, encoded by 1154852.3.828_58.peg.
- Carboxycelecoxib [cytosol] → Carboxycelecoxib [extracellular space]. beta-glucuronidase reaction product export Carboxycelecoxib, no gene assigned.
- Celecoxib Glucuronide [extracellular space] → Celecoxib Glucuronide [cytosol]. transport of D-Glucuronate Celecoxib Glucuronide, encoded by 1154852.3.828_58.peg.
- Celecoxib [cytosol] → Celecoxib [extracellular space]. beta-glucuronidase reaction product export Celecoxib, no gene assigned.
- Clopidogrel Carboxylic Acid [cytosol] → Clopidogrel Carboxylic Acid [extracellular space]. beta-glucuronidase reaction product export Clopidogrel Carboxylic Acid, no gene assigned.
- Clopidogrel Acyl-Beta-D-Glucuronide [extracellular space] → Clopidogrel Acyl-Beta-D-Glucuronide [cytosol]. transport of D-Glucuronate Clopidogrel Acyl-Beta-D-Glucuronide, encoded by 1154852.3.828_58.peg.
- CO2 [extracellular space] ⇌ CO2 [cytosol]. CO2 Transporter via Diffusion, no gene assigned. MetaNetX MNXR96810.
- Co2+ [cytosol] ⇌ Co2+ [extracellular space]. cobalt transport in/out via permease (no H+), encoded by SAG0128_RS119395 or SAG0128_RS118010 or SAG0128_RS117895. MetaNetX MNXR82021.
- ATP [cytosol] + L-Carnitine [extracellular space] + H2O [cytosol] → ADP [cytosol] + L-Carnitine [cytosol] + H+ [cytosol] + phosphate [cytosol]. L-carnitine transport via ABC system, encoded by SAG0128_RS115685 and SAG0128_RS115680 and SAG0128_RS115675 and SAG0128_RS115690. MetaNetX MNXR93923.
- cerivastatin-M1 [cytosol] → cerivastatin-M1 [extracellular space]. beta-glucuronidase reaction product export cerivastatin-M1, no gene assigned.
- cerivastatin-M23 [cytosol] → cerivastatin-M23 [extracellular space]. beta-glucuronidase reaction product export cerivastatin-M23, no gene assigned.
- ATP [cytosol] + crotonobetaine [extracellular space] + H2O [cytosol] → ADP [cytosol] + crotonobetaine [cytosol] + H+ [cytosol] + phosphate [cytosol]. Crotono-betaine ABC transport, encoded by SAG0128_RS117065 and SAG0128_RS117060 and SAG0128_RS117065. MetaNetX MNXR1315.
- cerivastatin-M1-glucuronide [extracellular space] → cerivastatin-M1-glucuronide [cytosol]. transport of D-Glucuronate cerivastatin-M1-glucuronide, encoded by 1154852.3.828_58.peg.
- cerivastatin-M23-glucuronide [extracellular space] → cerivastatin-M23-glucuronide [cytosol]. transport of D-Glucuronate cerivastatin-M23-glucuronide, encoded by 1154852.3.828_58.peg.
- ATP [cytosol] + L-cysteine [extracellular space] + H2O [cytosol] → ADP [cytosol] + L-cysteine [cytosol] + H+ [cytosol] + phosphate [cytosol]. L-cysteine transport via ABC system (EC 3.6.3.21), encoded by 1154852.3.1019_19.peg or 1154852.3.1020_20.peg or 1154852.3.552_19.peg. MetaNetX MNXR1366.
- Deaminated Amiodarone Glucuronide (M14) [extracellular space] → Deaminated Amiodarone Glucuronide (M14) [cytosol]. transport of D-Glucuronate Deaminated Amiodarone Glucuronide (M14), encoded by 1154852.3.828_58.peg.
- Deaminated Amiodarone (M5) [cytosol] → Deaminated Amiodarone (M5) [extracellular space]. beta-glucuronidase reaction product export Deaminated Amiodarone (M5), no gene assigned.
- Diacetyl [cytosol] + H+ [extracellular space] → Diacetyl [extracellular space] + H+ [cytosol]. diacetyl transport out via proton antiport, no gene assigned.
- meso-2,6-Diaminoheptanedioate [extracellular space] + ATP [cytosol] + H2O [cytosol] → meso-2,6-Diaminoheptanedioate [cytosol] + ADP [cytosol] + H+ [cytosol] + phosphate [cytosol]. M-diaminopimelic acid ABC transport, no gene assigned. MetaNetX MNXR1433.